Pathway: Purine metabolism - Providencia stuartii 2017-45-35
KEGG pathway ptha00230
Organism: Providencia stuartii 2017-45-35 (Prokaryotes > Bacteria > Enterobacteria > Providencia)
Genes are placed on KEGG's reference pathway by orthology. The organism may not use every step.
Class: Metabolism > Nucleotide metabolism

De novo purine biosynthesis, PRPP + glutamine => IMP (module M00048, complete in this genome):
Step 1: 5-Phospho-alpha-D-ribose 1-diphosphate + L-Glutamine => 5-Phosphoribosylamine. 5-Phosphoribosylamine + Diphosphate + L-Glutamate <=> L-Glutamine + 5-Phospho-alpha-D-ribose 1-diphosphate + H2O (R01072, EC 2.4.2.14). Catalysed by amidophosphoribosyltransferase: purF (OI982_20820).
Step 2: 5-Phosphoribosylamine => 5'-Phosphoribosylglycinamide. ATP + 5-Phosphoribosylamine + Glycine <=> ADP + Orthophosphate + 5'-Phosphoribosylglycinamide (R04144, EC 6.3.4.13). Catalysed by phosphoribosylamine---glycine ligase: purD (OI982_14640).
Step 3: 5'-Phosphoribosylglycinamide => 5'-Phosphoribosyl-N-formylglycinamide. 10-Formyltetrahydrofolate + 5'-Phosphoribosylglycinamide <=> Tetrahydrofolate + 5'-Phosphoribosyl-N-formylglycinamide (R04325, EC 2.1.2.2). Catalysed by phosphoribosylglycinamide formyltransferase 1: purN (OI982_01035). Alternatively: Formate + ATP + 5'-Phosphoribosylglycinamide <=> ADP + Orthophosphate + 5'-Phosphoribosyl-N-formylglycinamide (R06974, EC 6.3.1.21). Catalysed by phosphoribosylglycinamide formyltransferase 2: purT (OI982_18500).
Step 4: 5'-Phosphoribosyl-N-formylglycinamide => 2-(Formamido)-N1-(5'-phosphoribosyl)acetamidine. ATP + 5'-Phosphoribosyl-N-formylglycinamide + L-Glutamine + H2O <=> ADP + Orthophosphate + 2-(Formamido)-N1-(5'-phosphoribosyl)acetamidine + L-Glutamate (R04463, EC 6.3.5.3). Catalysed by phosphoribosylformylglycinamidine synthase: purL (OI982_20235).
Step 5: 2-(Formamido)-N1-(5'-phosphoribosyl)acetamidine => Aminoimidazole ribotide. ATP + 2-(Formamido)-N1-(5'-phosphoribosyl)acetamidine <=> ADP + Orthophosphate + Aminoimidazole ribotide (R04208, EC 6.3.3.1). Catalysed by phosphoribosylformylglycinamidine cyclo-ligase: purM (OI982_01040).
Step 6: Aminoimidazole ribotide => 5-Carboxyamino-1-(5-phospho-D-ribosyl)imidazole. ATP + Aminoimidazole ribotide + HCO3- <=> ADP + Orthophosphate + 5-Carboxyamino-1-(5-phospho-D-ribosyl)imidazole (R07404, EC 6.3.4.18). Catalysed by 5-(carboxyamino)imidazole ribonucleotide synthase: purK (OI982_18960).
Step 7: 5-Carboxyamino-1-(5-phospho-D-ribosyl)imidazole <=> 1-(5-Phospho-D-ribosyl)-5-amino-4-imidazolecarboxylate (R07405, EC 5.4.99.18). Catalysed by 5-(carboxyamino)imidazole ribonucleotide mutase: purE (OI982_18965).
Step 8: 1-(5-Phospho-D-ribosyl)-5-amino-4-imidazolecarboxylate <=> 1-(5'-Phosphoribosyl)-5-amino-4-(N-succinocarboxamide)-imidazole. ATP + 1-(5-Phospho-D-ribosyl)-5-amino-4-imidazolecarboxylate + L-Aspartate <=> ADP + Orthophosphate + 1-(5'-Phosphoribosyl)-5-amino-4-(N-succinocarboxamide)-imidazole (R04591, EC 6.3.2.6). Catalysed by phosphoribosylaminoimidazole-succinocarboxamide synthase: OI982_01100.
Step 9: 1-(5'-Phosphoribosyl)-5-amino-4-(N-succinocarboxamide)-imidazole <=> 1-(5'-Phosphoribosyl)-5-amino-4-imidazolecarboxamide. 1-(5'-Phosphoribosyl)-5-amino-4-(N-succinocarboxamide)-imidazole <=> Fumarate + 1-(5'-Phosphoribosyl)-5-amino-4-imidazolecarboxamide (R04559, EC 4.3.2.2). Catalysed by adenylosuccinate lyase: purB (OI982_00515), OI982_13230.
Step 10: 1-(5'-Phosphoribosyl)-5-amino-4-imidazolecarboxamide => 1-(5'-Phosphoribosyl)-5-formamido-4-imidazolecarboxamide. 10-Formyltetrahydrofolate + 1-(5'-Phosphoribosyl)-5-amino-4-imidazolecarboxamide <=> Tetrahydrofolate + 1-(5'-Phosphoribosyl)-5-formamido-4-imidazolecarboxamide (R04560, EC 2.1.2.3). Catalysed by phosphoribosylaminoimidazolecarboxamide formyltransferase / IMP cyclohydrolase: purH (OI982_14645).
Step 11: 1-(5'-Phosphoribosyl)-5-formamido-4-imidazolecarboxamide <=> IMP. IMP + H2O <=> 1-(5'-Phosphoribosyl)-5-formamido-4-imidazolecarboxamide (R01127, EC 3.5.4.10). Catalysed by phosphoribosylaminoimidazolecarboxamide formyltransferase / IMP cyclohydrolase: purH.

Guanine ribonucleotide biosynthesis, IMP => GDP,GTP (module M00050, complete in this genome):
Step 1: IMP => Xanthosine 5'-phosphate. IMP + NAD+ + H2O <=> Xanthosine 5'-phosphate + NADH + H+ (R01130, EC 1.1.1.205). Catalysed by IMP dehydrogenase: guaB (OI982_01225).
Step 2: Xanthosine 5'-phosphate => GMP. ATP + Xanthosine 5'-phosphate + Ammonia <=> AMP + Diphosphate + GMP (R01230, EC 6.3.5.2). Catalysed by GMP synthase (glutamine-hydrolysing): guaA (OI982_01230). Alternatively: ATP + Xanthosine 5'-phosphate + L-Glutamine + H2O <=> AMP + Diphosphate + GMP + L-Glutamate (R01231, EC 6.3.5.2). Catalysed by GMP synthase (glutamine-hydrolysing): guaA.
Step 3: GMP <=> GDP. ATP + GMP <=> ADP + GDP (R00332, EC 2.7.4.8). Catalysed by guanylate kinase: gmk (OI982_14060).
Step 4: GDP <=> GTP. ATP + GDP <=> ADP + GTP (R00330, EC 2.7.4.6). Catalysed by nucleoside-diphosphate kinase: ndk (OI982_20360).

Adenine ribonucleotide biosynthesis, IMP => ADP,ATP (module M00049, complete in this genome):
Step 1: IMP => N6-(1,2-Dicarboxyethyl)-AMP. GTP + IMP + L-Aspartate <=> GDP + Orthophosphate + N6-(1,2-Dicarboxyethyl)-AMP (R01135, EC 6.3.4.4). Catalysed by adenylosuccinate synthase: OI982_11220.
Step 2: N6-(1,2-Dicarboxyethyl)-AMP => AMP. N6-(1,2-Dicarboxyethyl)-AMP <=> Fumarate + AMP (R01083, EC 4.3.2.2). Catalysed by adenylosuccinate lyase: purB, OI982_13230.
Step 3: AMP <=> ADP. ATP + AMP <=> 2 ADP (R00127, EC 2.7.4.3). Catalysed by adenylate kinase: adk (OI982_18850), OI982_02760.
Step 4: ADP <=> ATP. ATP + NDP <=> ADP + Nucleoside triphosphate (R00331, EC 2.7.4.6). Catalysed by nucleoside-diphosphate kinase: ndk.

Deoxyribonucleotide biosynthesis, ADP/GDP/CDP/UDP => dATP/dGTP/dCTP/dUTP (module M00053, complete in this genome):
Step 1: ADP => dADP. dADP + Thioredoxin disulfide + H2O <=> Thioredoxin + ADP (R02017, EC 1.17.4.1). Catalysed by ribonucleoside-diphosphate reductase alpha chain: nrdA (OI982_21110), nrdE (OI982_07485); ribonucleoside-diphosphate reductase beta chain: nrdB (OI982_21105), nrdF (OI982_07490).
Step 2: dADP <=> dATP. ATP + dADP <=> ADP + dATP (R01137, EC 2.7.4.6). Catalysed by nucleoside-diphosphate kinase: ndk.
Step 3: New starting compound: GDP => dGDP. dGDP + Thioredoxin disulfide + H2O <=> GDP + Thioredoxin (R02019, EC 1.17.4.1). Catalysed by ribonucleoside-diphosphate reductase alpha chain: nrdA, nrdE; ribonucleoside-diphosphate reductase beta chain: nrdB, nrdF.
Step 4: dGDP <=> dGTP. ATP + dGDP <=> ADP + dGTP (R01857, EC 2.7.4.6). Catalysed by nucleoside-diphosphate kinase: ndk.
Step 5: New starting compound: CDP => dCDP. dCDP + Thioredoxin disulfide + H2O <=> Thioredoxin + CDP (R02024, EC 1.17.4.1). Catalysed by ribonucleoside-diphosphate reductase alpha chain: nrdA, nrdE; ribonucleoside-diphosphate reductase beta chain: nrdB, nrdF.
Step 6: dCDP => dCTP. ATP + dCDP <=> ADP + dCTP (R02326, EC 2.7.4.6). Catalysed by nucleoside-diphosphate kinase: ndk.
Step 7: New starting compound: UDP => dUDP. dUDP + Thioredoxin disulfide + H2O <=> Thioredoxin + UDP (R02018, EC 1.17.4.1). Catalysed by ribonucleoside-diphosphate reductase alpha chain: nrdA, nrdE; ribonucleoside-diphosphate reductase beta chain: nrdB, nrdF.
Step 8: dUDP => dUTP. ATP + dUDP <=> ADP + dUTP (R02331, EC 2.7.4.6). Catalysed by nucleoside-diphosphate kinase: ndk.

Adenine ribonucleotide degradation, AMP => Urate (module M00958, partly present):
Step 1: AMP => IMP. Reaction R00181. No gene is listed for this step.
Step 2: IMP => Inosine. IMP + H2O <=> Inosine + Orthophosphate (R01126, EC 3.1.3.5). Catalysed by 5'/3'-nucleotidase: surE (OI982_18225); 5'-nucleotidase / UDP-sugar diphosphatase: ushA (OI982_18880).
Step 3: From the substrate of step 1: AMP => Adenosine. AMP + H2O <=> Adenosine + Orthophosphate (R00183, EC 3.1.3.5). Catalysed by 5'/3'-nucleotidase: surE; 5'-nucleotidase / UDP-sugar diphosphatase: ushA.
Step 4: Adenosine => Inosine. Adenosine + H2O <=> Inosine + Ammonia (R01560, EC 3.5.4.4). Catalysed by adenosine deaminase: add (OI982_01930); purine-nucleoside/S-methyl-5'-thioadenosine phosphorylase / adenosine deaminase: yfiH (OI982_18075).
Step 5: Inosine <=> Hypoxanthine. Inosine + Orthophosphate <=> Hypoxanthine + alpha-D-Ribose 1-phosphate (R01863, EC 2.4.2.1). Catalysed by purine-nucleoside phosphorylase: OI982_12530; purine-nucleoside phosphorylase: deoD (OI982_16110); purine-nucleoside/S-methyl-5'-thioadenosine phosphorylase / adenosine deaminase: yfiH.
Step 6: Hypoxanthine => Xanthine. Reaction R01768 or R01769. No gene is listed for this step.
Step 7: Xanthine => Urate. Reaction R02103 or R02107. No gene is listed for this step.

Guanine ribonucleotide degradation, GMP => Urate (module M00959, partly present):
Step 1: GMP => Guanosine. GMP + H2O <=> Guanosine + Orthophosphate (R01227, EC 3.1.3.5). Catalysed by 5'/3'-nucleotidase: surE; 5'-nucleotidase / UDP-sugar diphosphatase: ushA.
Step 2: Guanosine <=> Guanine. Guanosine + Orthophosphate <=> Guanine + alpha-D-Ribose 1-phosphate (R02147, EC 2.4.2.1). Catalysed by purine-nucleoside phosphorylase: OI982_12530; purine-nucleoside phosphorylase: deoD; purine-nucleoside/S-methyl-5'-thioadenosine phosphorylase / adenosine deaminase: yfiH.
Step 3: Guanine => Xanthine. Guanine + H2O <=> Xanthine + Ammonia (R01676, EC 3.5.4.3). Catalysed by guanine deaminase: OI982_17030.
Step 4: Xanthine => Urate. Reaction R02103 or R02107. No gene is listed for this step.

Further reactions:
  Urate => 5-Hydroxyisourate. Urate + NADH + H+ + Oxygen <=> 5-Hydroxyisourate + NAD+ + H2O (R09514, EC 1.14.13.113). Catalysed by FAD-dependent urate hydroxylase: OI982_20570.
  D-Ribose 5-phosphate => 5-Phospho-alpha-D-ribose 1-diphosphate. ATP + D-Ribose 5-phosphate <=> AMP + 5-Phospho-alpha-D-ribose 1-diphosphate (R01049, EC 2.7.6.1). Catalysed by ribose-phosphate pyrophosphokinase: prs (OI982_03325).
  1-(5'-Phosphoribosyl)-5-amino-4-imidazolecarboxamide <=> 5-Amino-4-imidazolecarboxyamide. 1-(5'-Phosphoribosyl)-5-amino-4-imidazolecarboxamide + Diphosphate <=> 5-Amino-4-imidazolecarboxyamide + 5-Phospho-alpha-D-ribose 1-diphosphate (R04378, EC 2.4.2.7). Catalysed by adenine phosphoribosyltransferase: apt (OI982_18825).
  AMP => Adenine. AMP + H2O <=> Adenine + D-Ribose 5-phosphate (R00182, EC 3.2.2.4). Catalysed by AMP nucleosidase: OI982_02605; pyrimidine/purine-5'-nucleotide nucleosidase: ppnN (OI982_08615).
  Adenine => Hypoxanthine. Adenine + H2O <=> Hypoxanthine + Ammonia (R01244, EC 3.5.4.2). Catalysed by adenine deaminase: OI982_18380.
  Hypoxanthine => IMP. IMP + Diphosphate <=> Hypoxanthine + 5-Phospho-alpha-D-ribose 1-diphosphate (R01132, EC 2.4.2.8). Catalysed by hypoxanthine phosphoribosyltransferase: hpt (OI982_18585).
  Adenine <=> Deoxyadenosine. Deoxyadenosine + Orthophosphate <=> Adenine + 2-Deoxy-D-ribose 1-phosphate (R02557, EC 2.4.2.1). Catalysed by purine-nucleoside phosphorylase: OI982_12530; purine-nucleoside phosphorylase: deoD.
  dAMP <=> dADP. ATP + dAMP <=> ADP + dADP (R01547, EC 2.7.4.3). Catalysed by adenylate kinase: adk, OI982_02760.
  dAMP <=> Deoxyadenosine. dAMP + H2O <=> Deoxyadenosine + Orthophosphate (R02088, EC 3.1.3.5, 3.1.3.89). Catalysed by 5'/3'-nucleotidase: surE; 5'-deoxynucleotidase: yfbR (OI982_20955); 5'-nucleotidase / UDP-sugar diphosphatase: ushA.
  Deoxyadenosine => Deoxyinosine. Deoxyadenosine + H2O <=> Deoxyinosine + Ammonia (R02556, EC 3.5.4.4). Catalysed by adenosine deaminase: add.
  Deoxyinosine <=> Hypoxanthine. Deoxyinosine + Orthophosphate <=> Hypoxanthine + 2-Deoxy-D-ribose 1-phosphate (R02748, EC 2.4.2.1). Catalysed by purine-nucleoside phosphorylase: OI982_12530; purine-nucleoside phosphorylase: deoD.
  AMP <=> Adenine. AMP + Diphosphate <=> Adenine + 5-Phospho-alpha-D-ribose 1-diphosphate (R00190, EC 2.4.2.7). Catalysed by adenine phosphoribosyltransferase: apt.
  Inosine <=> IMP. ATP + Inosine <=> ADP + IMP (R01131, EC 2.7.1.73). Catalysed by inosine kinase: OI982_18865.
  Inosine => Hypoxanthine. Inosine + H2O <=> Hypoxanthine + D-Ribose (R01770, EC 3.2.2.2). Catalysed by inosine/uridine nucleosidase: OI982_15160, OI982_15525.
  Adenosine <=> Adenine. Adenosine + Orthophosphate <=> Adenine + alpha-D-Ribose 1-phosphate (R01561, EC 2.4.2.1). Catalysed by purine-nucleoside phosphorylase: OI982_12530; purine-nucleoside phosphorylase: deoD; purine-nucleoside/S-methyl-5'-thioadenosine phosphorylase / adenosine deaminase: yfiH.
  Xanthine => Xanthosine 5'-phosphate. Xanthosine 5'-phosphate + Diphosphate <=> Xanthine + 5-Phospho-alpha-D-ribose 1-diphosphate (R02142, EC 2.4.2.22, 2.4.2.8). Catalysed by hypoxanthine phosphoribosyltransferase: hpt; xanthine phosphoribosyltransferase: gpt (OI982_17915).
  Xanthosine 5'-phosphate => Xanthosine. Xanthosine 5'-phosphate + H2O <=> Xanthosine + Orthophosphate (R02719, EC 3.1.3.5). Catalysed by 5'/3'-nucleotidase: surE; 5'-nucleotidase / UDP-sugar diphosphatase: ushA.
  Xanthosine <=> Xanthine. Xanthosine + Orthophosphate <=> Xanthine + alpha-D-Ribose 1-phosphate (R02297, EC 2.4.2.1). Catalysed by purine-nucleoside phosphorylase: OI982_12530; purine-nucleoside phosphorylase: deoD.
  Allantoate => (S)-Ureidoglycine. Allantoate + H2O <=> (S)-Ureidoglycine + Ammonia + CO2 (R02423, EC 3.5.3.9). Catalysed by allantoate deiminase: OI982_04175.
  Carbamoyl phosphate => HCO3- + Ammonia. ATP + Ammonia + HCO3- <=> ADP + Carbamoyl phosphate + H2O (R00150, EC 2.7.2.2). Catalysed by carbamate kinase: OI982_13440.
  P1,P4-Bis(5'-adenosyl)tetraphosphate => ADP. P1,P4-Bis(5'-adenosyl)tetraphosphate + H2O <=> 2 ADP (R00125, EC 3.6.1.41). Catalysed by bis(5'-nucleosyl)-tetraphosphatase (symmetrical): apaH (OI982_08810).
  ATP => AMP. ATP + H2O <=> AMP + Diphosphate (R00087, EC 3.6.1.9). Catalysed by nucleoside triphosphate diphosphatase: mazG (OI982_18755).
  ATP => 3',5'-Cyclic AMP. ATP <=> 3',5'-Cyclic AMP + Diphosphate (R00089, EC 4.6.1.1). Catalysed by adenylate cyclase, class 1: OI982_11415; adenylate cyclase, class 2: OI982_00450.
  3',5'-Cyclic AMP => AMP. 3',5'-Cyclic AMP + H2O <=> AMP (R00191, EC 3.1.4.53). Catalysed by 3',5'-cyclic-AMP phosphodiesterase: cpdA (OI982_09105).
  ATP => dATP. ATP + Formate <=> dATP + CO2 + H2O (R11634, EC 1.1.98.6). Catalysed by ribonucleoside-triphosphate reductase (formate): nrdD (OI982_10845).
  GMP <=> Guanosine. ATP + Guanosine <=> ADP + GMP (R01228, EC 2.7.1.73). Catalysed by inosine kinase: OI982_18865.
  Guanine => GMP. GMP + Diphosphate <=> Guanine + 5-Phospho-alpha-D-ribose 1-diphosphate (R01229, EC 2.4.2.22, 2.4.2.8). Catalysed by hypoxanthine phosphoribosyltransferase: hpt; xanthine phosphoribosyltransferase: gpt.
  dGTP => dGMP. dGTP + H2O <=> dGMP + Diphosphate (R01855, EC 3.6.1.-). Catalysed by XTP/dITP diphosphohydrolase: rdgB (OI982_17755).
  dGMP <=> Deoxyguanosine. dGMP + H2O <=> Deoxyguanosine + Orthophosphate (R01968, EC 3.1.3.5, 3.1.3.89). Catalysed by 5'/3'-nucleotidase: surE; 5'-deoxynucleotidase: yfbR; 5'-nucleotidase / UDP-sugar diphosphatase: ushA.
  dGMP <=> dGDP. ATP + dGMP <=> ADP + dGDP (R02090, EC 2.7.4.8). Catalysed by guanylate kinase: gmk.
  N6-Succino-2-amino-2'-deoxyadenylate => dZMP. N6-Succino-2-amino-2'-deoxyadenylate <=> dZMP + Fumarate (R12851, EC 4.3.2.2). Catalysed by adenylosuccinate lyase: purB, OI982_13230.
  dZMP => dZDP. dZMP + ATP <=> dZDP + ADP (R12852, EC 2.7.4.8). Catalysed by guanylate kinase: gmk.
  dZDP => dZTP. dZDP + ATP <=> dZTP + ADP (R12853, EC 2.7.4.6). Catalysed by nucleoside-diphosphate kinase: ndk.
  Deoxyguanosine <=> Guanine. Deoxyguanosine + Orthophosphate <=> Guanine + 2-Deoxy-D-ribose 1-phosphate (R01969, EC 2.4.2.1). Catalysed by purine-nucleoside phosphorylase: OI982_12530; purine-nucleoside phosphorylase: deoD.
  dGTP => Deoxyguanosine. dGTP + H2O <=> Deoxyguanosine + Triphosphate (R01856, EC 3.1.5.1). Catalysed by dGTPase: dgt (OI982_18740).
  GTP => GMP. GTP + H2O <=> GMP + Diphosphate (R00426, EC 3.6.1.9). Catalysed by nucleoside triphosphate diphosphatase: mazG.
  GTP => Guanosine 3'-diphosphate 5'-triphosphate. ATP + GTP <=> AMP + Guanosine 3'-diphosphate 5'-triphosphate (R00429, EC 2.7.6.5). Catalysed by GTP pyrophosphokinase: relA (OI982_18750); GTP diphosphokinase / guanosine-3',5'-bis(diphosphate) 3'-diphosphatase: spoT (OI982_14050).
  Guanosine 3'-diphosphate 5'-triphosphate <=> Guanosine 3',5'-bis(diphosphate). Guanosine 3'-diphosphate 5'-triphosphate + H2O <=> Guanosine 3',5'-bis(diphosphate) + Orthophosphate (R03409, EC 3.6.1.11, 3.6.1.40). Catalysed by exopolyphosphatase / guanosine-5'-triphosphate,3'-diphosphate pyrophosphatase: OI982_01020, gppA (OI982_11540).
  Guanosine 3',5'-bis(diphosphate) <=> GDP. Guanosine 3',5'-bis(diphosphate) + H2O <=> GDP + Diphosphate (R00336, EC 3.1.7.2). Catalysed by GTP diphosphokinase / guanosine-3',5'-bis(diphosphate) 3'-diphosphatase: spoT.
  GTP => 3',5'-Cyclic GMP. GTP <=> 3',5'-Cyclic GMP + Diphosphate (R00434, EC 4.6.1.1). Catalysed by adenylate cyclase, class 1: OI982_11415; adenylate cyclase, class 2: OI982_00450.
  GTP => dGTP. GTP + Formate <=> dGTP + CO2 + H2O (R11633, EC 1.1.98.6). Catalysed by ribonucleoside-triphosphate reductase (formate): nrdD.
  ITP => IDP. ITP + H2O <=> IDP + Orthophosphate (R00719, EC 3.6.1.73). Catalysed by inosine/xanthosine triphosphatase: yjjX (OI982_16190).
  IDP <=> ITP. ATP + IDP <=> ADP + ITP (R00722, EC 2.7.4.6). Catalysed by nucleoside-diphosphate kinase: ndk.
  ITP => IMP. ITP + H2O <=> IMP + Diphosphate (R00720, EC 3.6.1.66). Catalysed by XTP/dITP diphosphohydrolase: rdgB; nucleoside triphosphate diphosphatase: mazG.
  ADP-ribose => D-Ribose 5-phosphate. ADP-ribose + H2O <=> AMP + D-Ribose 5-phosphate (R01054, EC 3.6.1.13, 3.6.1.-). Catalysed by ADP-ribose diphosphatase: nudF (OI982_09110); ADP compounds hydrolase: nudE (OI982_13150).
  alpha-D-Ribose 1-phosphate <=> D-Ribose 5-phosphate (R01057, EC 5.4.2.2, 5.4.2.7). Catalysed by phosphoglucomutase: pgm (OI982_06150); phosphopentomutase: deoB (OI982_16105).
  XTP => Xanthosine 5'-phosphate. XTP + H2O <=> Xanthosine 5'-phosphate + Diphosphate (R02720, EC 3.6.1.66). Catalysed by XTP/dITP diphosphohydrolase: rdgB.
  dIDP <=> dITP. ATP + dIDP <=> ADP + dITP (R03530, EC 2.7.4.6). Catalysed by nucleoside-diphosphate kinase: ndk.
  dITP => 2'-Deoxyinosine 5'-phosphate. dITP + H2O <=> 2'-Deoxyinosine 5'-phosphate + Diphosphate (R03531, EC 3.6.1.66). Catalysed by XTP/dITP diphosphohydrolase: rdgB.
  2',3'-Cyclic AMP => 3'-AMP. 2',3'-Cyclic AMP + H2O <=> 3'-AMP (R03537, EC 3.1.4.16). Catalysed by 2',3'-cyclic-nucleotide 2'-phosphodiesterase / 3'-nucleotidase: OI982_10730, OI982_16485.
  3'-AMP => Adenosine. 3'-AMP + H2O <=> Adenosine + Orthophosphate (R01562, EC 3.1.3.6). Catalysed by 2',3'-cyclic-nucleotide 2'-phosphodiesterase / 3'-nucleotidase: OI982_10730, OI982_16485; 5'/3'-nucleotidase: surE.
  2',3'-Cyclic GMP => Guanosine 3'-phosphate. 2',3'-Cyclic GMP + H2O <=> Guanosine 3'-phosphate (R05135, EC 3.1.4.16). Catalysed by 2',3'-cyclic-nucleotide 2'-phosphodiesterase / 3'-nucleotidase: OI982_10730, OI982_16485.
  Guanosine 3'-phosphate => Guanosine. Guanosine 3'-phosphate + H2O <=> Guanosine + Orthophosphate (R02148, EC 3.1.3.6). Catalysed by 2',3'-cyclic-nucleotide 2'-phosphodiesterase / 3'-nucleotidase: OI982_10730, OI982_16485; 5'/3'-nucleotidase: surE.
  Sulfate => Adenylyl sulfate. ATP + Sulfate <=> Diphosphate + Adenylyl sulfate (R00529, EC 2.7.7.4). Catalysed by sulfate adenylyltransferase subunit 1: cysN (OI982_18195); sulfate adenylyltransferase subunit 2: cysD (OI982_18190).
  Adenylyl sulfate => 3'-Phosphoadenylyl sulfate. ATP + Adenylyl sulfate <=> ADP + 3'-Phosphoadenylyl sulfate (R00509, EC 2.7.1.25). Catalysed by adenylylsulfate kinase: cysC (OI982_18200).

Modules complete in this genome:
  De novo purine biosynthesis, PRPP + glutamine => IMP (M00048)
  Adenine ribonucleotide biosynthesis, IMP => ADP,ATP (M00049)
  Guanine ribonucleotide biosynthesis, IMP => GDP,GTP (M00050)
  Deoxyribonucleotide biosynthesis, ADP/GDP/CDP/UDP => dATP/dGTP/dCTP/dUTP (M00053)
  PRPP biosynthesis, ribose-5P => PRPP (M00005)
